Methionine and cysteine metabolism in Ruminococcus callidus ATCC 2776001
Subsystem of AGORA 1.03 Ruminococcus callidus ATCC 2776001, a genome-scale metabolic model of Ruminococcus callidus ATCC 2776001. It holds 19 reactions and 20 genes.

reaction | equation | compartment | EC | gene rule | PMID
5MTHCYST: Methyltransferase | 5 Methyltetrahydropteroyltri L glutamate + S-Adenosyl-L-homocysteine + H+ <-> S-Adenosyl-L-methionine + Tetrahydropteroyltri L glutamate | cytosol | - | g.215865.CDS.720 | -
AHC: Adenosylhomocysteinase | S-Adenosyl-L-homocysteine + H2O <-> Adenosine + L-homocysteine | cytosol | - | g.215865.CDS.194 | -
AHSERL3: O-Acetyl-L-homoserine acetate-lyase | O-Acetyl-L-homoserine + Reduced thioredoxin + thiosulfate(2-) <-> acetate + H+ + L-homocysteine + Sulfite + Oxidized thioredoxin | cytosol | - | g.215865.CDS.1878 or g.215865.CDS.2591 or g.215865.CDS.1893 | -
CYSS3r: cysteine synthase (Thiosulfate) | O-Acetyl-L-serine + Reduced thioredoxin + thiosulfate(2-) <-> acetate + L-cysteine + H+ + Sulfite + Oxidized thioredoxin | cytosol | - | g.215865.CDS.1422 or g.215865.CDS.1343 or g.215865.CDS.477 | -
CYSTS: Cystathionine Beta-Synthase | L-homocysteine + L-serine -> L-cystathionine + H2O | cytosol | 4.2.1.22 | - | -
CYSTGL: Cystathionine G-Lyase | L-cystathionine + H2O -> 2-Oxobutanoate + L-cysteine + Ammonium | cytosol | 4.4.1.1 | - | -
METS: Methionine Synthase | 5-Methyltetrahydrofolate + L-homocysteine -> H+ + L-methionine + 5,6,7,8-Tetrahydrofolate | cytosol | 2.1.1.13 | g.215865.CDS.1473 or g.215865.CDS.1705 | -
METAT: Methionine Adenosyltransferase | ATP + H2O + L-methionine -> S-Adenosyl-L-methionine + phosphate + Diphosphate | cytosol | 2.5.1.6 | g.215865.CDS.1480 | -
MTHPTGHM: 5 methyltetrahydropteroyltriglutamate homocysteine S methyltransferase | 5 Methyltetrahydropteroyltri L glutamate + L-homocysteine -> L-methionine + Tetrahydropteroyltri L glutamate | cytosol | - | g.215865.CDS.720 | -
AHCYSNS_r: S-adenosylhomocysteine nucleosidase reversible | S-Adenosyl-L-homocysteine + H2O <-> Adenine + S-Ribosyl-L-homocysteine | cytosol | 3.2.2.9 | g.215865.CDS.791 and g.215865.CDS.791 | -
RHCCE: S-ribosylhomocysteine cleavage enzyme | S-Ribosyl-L-homocysteine -> 4,5-dihydroxy-2,3-pentanedione + L-homocysteine | cytosol | 4.4.1.21 | g.215865.CDS.2762 | -
HSERTA: homoserine O-trans-acetylase | Acetyl-CoA + L-homoserine <-> O-Acetyl-L-homoserine + CoA | cytosol | 2.3.1.31 | g.215865.CDS.1177 | -
AHSERL2: O-acetylhomoserine (thiol)-lyase | O-Acetyl-L-homoserine + Hydrogen sulfide -> acetate + H+ + L-homocysteine | cytosol | 2.5.1.49 | g.215865.CDS.2591 or g.215865.CDS.1878 or g.215865.CDS.1893 | -
HSST: homoserine O-succinyltransferase | L-homoserine + Succinyl-CoA -> CoA + O-Succinyl-L-homoserine | cytosol | 2.3.1.46 | g.215865.CDS.860 | -
SHSL2: O-succinylhomoserine lyase (H2S), irreversible | Hydrogen sulfide + O-Succinyl-L-homoserine -> H+ + L-homocysteine + Succinate | cytosol | 2.5.1.-, 2.5.1.48 | g.215865.CDS.1893 or g.215865.CDS.1878 or g.215865.CDS.2591 | -
MCLOR: 3-Mercaptolactate:NAD+ Oxidoreductase | 3-Mercaptolactate + NAD+ <-> H+ + 3-mercaptopyruvate + NADH | cytosol | - | g.215865.CDS.1826 | -
SERATi: Serine acetyltransferase (EC 2.3.1.30) | Acetyl-CoA + L-serine -> O-Acetyl-L-serine + CoA | cytosol | - | g.215865.CDS.2679 | -
CYSS: cysteine synthase | O-Acetyl-L-serine + Hydrogen sulfide -> acetate + L-cysteine + H+ | cytosol | 2.5.1.47, 2.5.1.65 | g.215865.CDS.1422 or g.215865.CDS.1343 or g.215865.CDS.477 | -
r0060: L-Serine Ammonia-Lyase Ec:4.3.1.17 | L-serine -> Ammonium + pyruvate | cytosol | - | (g.215865.CDS.1682 or g.215865.CDS.1204) and g.215865.CDS.1948 | -

Genes: g.215865.CDS.720, g.215865.CDS.194, g.215865.CDS.791, g.215865.CDS.2591, g.215865.CDS.1878, g.215865.CDS.1893, g.215865.CDS.1422, g.215865.CDS.1343, g.215865.CDS.477, g.215865.CDS.1177, g.215865.CDS.860, g.215865.CDS.1826, g.215865.CDS.1480, g.215865.CDS.1473, g.215865.CDS.1705, g.215865.CDS.2762, g.215865.CDS.2679, g.215865.CDS.1682, g.215865.CDS.1204, g.215865.CDS.1948